One subsystem of AGORA2 Escherichia coli KTE9, a genome-scale metabolic model of Escherichia coli KTE9, version 2.01: 5 reactions and 5 genes.

1. 6-phospho-3-hexuloisomerase, EC 5.3.1.27
   D-arabino-6-Phospho-hex-3-ulose <=> D-Fructose 6-phosphate  (cytosol)
   Genes: WP_001149573.1 or WCK_RS01260

2. alpha,beta-Dihydroxyethyl-TPP:formaldehyde glycolaldehydetransferase
   alpha,beta-Dihydroxyethyl-ThDP + formaldehyde <=> glycerone + proton + Thiamine diphosphate  (cytosol)
   Genes: WP_000006819.1

3. D-Xylulose-5-phosphate:formaldehyde glycolaldehydetransferase
   formaldehyde + D-xylulose 5-phosphate(2-) <=> glycerone + Glyceraldehyde 3-phosphate  (cytosol)
   Genes: WP_000006819.1

4. formaldehyde dehydrogenase, EC 1.1.1, 1.1.1.284
   hydroxymethylglutathione + Nicotinamide adenine dinucleotide <=> S-formylglutathionate(1-) + proton + Nicotinamide adenine dinucleotide - reduced  (cytosol)
   Genes: WP_000842102.1 or WCK_RS17675

5. S-(hydroxymethyl)glutathione:NADP+ oxidoreductase, EC 1.1.1.284
   S-(hydroxymethyl)glutathione(1-) + Nicotinamide adenine dinucleotide phosphate <=> S-formylglutathionate(1-) + proton + Nicotinamide adenine dinucleotide phosphate - reduced  (cytosol)
   Genes: WP_000842102.1 or WCK_RS17675

Genes: WP_001149573.1, WCK_RS01260, WP_000006819.1, WP_000842102.1, WCK_RS17675

Subsystem: Methane metabolism